NAD and NADP cofactor biosynthesis global in Bifidobacterium longum NCC2705
Subsystem of Bifidobacterium longum NCC2705 SEED model (ModelSEED/ProjectNotebooks), a genome-scale metabolic model of Bifidobacterium longum NCC2705. It holds 9 reactions and 8 genes.

reaction | equation | compartment | EC | gene rule | PMID
L-aspartate oxidase | O2 + L-Aspartate → H2O2 + H+ + Iminoaspartate | cytosol | 1.4.3.16 | peg.1307 | -
quinolinate synthase | Glycerone-phosphate + Iminoaspartate → 2 H2O + Phosphate + H+ + Quinolinate | cytosol | 2.5.1.72 | peg.1306 | -
Nicotinate-nucleotide:pyrophosphate phosphoribosyltransferase | 2 H+ + PRPP + Quinolinate → CO2 + PPi + Nicotinate ribonucleotide | cytosol | 2.4.2.19 | peg.1308 | -
Nicotinate D-ribonucleotide:pyrophosphate phosphoribosyltransferase | PPi + Nicotinate ribonucleotide ⇌ H+ + PRPP + Niacin | cytosol | 2.4.2.11 | peg.260 | -
ATP:nicotinamide-nucleotide adenylyltransferase | ATP + Nicotinate ribonucleotide ⇌ PPi + Deamido-NAD | cytosol | 2.7.7.1 | peg.968 | -
Deamino-NAD+:ammonia ligase (AMP-forming) | ATP + NH3 + Deamido-NAD → NAD + PPi + AMP | cytosol | 6.3.1.5 | peg.896 | -
Deamido-NAD+:L-glutamine amido-ligase (AMP-forming) | H2O + ATP + L-Glutamine + Deamido-NAD → NAD + PPi + AMP + L-Glutamate | cytosol | 6.3.5.1 | peg.896 | -
ATP:NAD+ 2'-phosphotransferase | ATP + NAD ⇌ NADP + ADP | cytosol | 2.7.1.23 | peg.981 | -
Nicotinamide amidohydrolase | H2O + Nicotinamide → NH3 + Niacin | cytosol | 3.5.1.19 | peg.841 | -